Cardiolipin Biosynthesis CL(14:0/16:0/18:1(11Z)/18:1(11Z)) (PW009020)

Organism: Saccharomyces cerevisiae S288C
Source: YMDB

Metabolites:
Coenzyme A; Glycerol 3-phosphate; Pyrophosphate; LPA(16:0/0:0); Cytidine triphosphate; Palmityl-CoA; Dihydroxyacetone phosphate; Cytidine monophosphate; NADPH; NADP; hexadec-2-enoyl-CoA; palmitoyl-CoA; hydron; water; phosphate; PA(16:0/16:1(9Z)); CL(14:0/16:0/18:1(11Z)/18:1(11Z)); 1-MLCL(0:0/16:0/16:0/16:0); 2-MLCL(16:0/16:0/16:0/0:0); CDP-DG(14:0/16:0); CDP-DG(18:1(11Z)/18:1(11Z)); PA(14:0/16:0); PGP(14:0/16:0); PG(14:0/16:0); Glycerone phosphate